Tyrosine metabolism in Atopobium parvulum DSM 20469
Subsystem of AGORA 1.03 Atopobium parvulum DSM 20469, a genome-scale metabolic model of Atopobium parvulum DSM 20469. It holds 4 reactions and 4 genes.

1. 3, 4-Dihydroxyphenylethyleneglycol:NAD+ Oxidoreductase, EC 1.1.1.1
   3,4-Dihydroxymandelaldehyde + H+ + NADH <-> 3,4-Dihydroxyphenylethyleneglycol + NAD+  (cytosol)
   Genes: g.1956.peg.898

2. 3-Hydroxy-L-Tyrosine Carboxy-Lyase, EC 4.1.1.28
   L-dopa + H+ -> CO2 + dopaminium(1+)  (cytosol)
   Genes: g.1956.peg.1250

3. L-Tyrosine Carboxy-Lyase, EC 4.1.1.25, 4.1.1.28
   H+ + L-tyrosine -> CO2 + tyraminium  (cytosol)
   Genes: g.1956.peg.1250

4. Tyrosine Transaminase, EC 2.6.1.1, 2.6.1.5, 2.6.1.57
   2-Oxoglutarate + L-tyrosine <-> 3-(4-hydroxyphenyl)pyruvate + L-glutamate(1-)  (cytosol)
   Genes: (g.1956.peg.874 or g.1956.peg.252) or g.1956.peg.874

Genes: g.1956.peg.898, g.1956.peg.1250, g.1956.peg.874, g.1956.peg.252